One subsystem of ecModel_batch (SysBioChalmers/EnzymeConstrained_humanModels), a genome-scale metabolic model of Homo sapiens: 916 reactions and 56 genes (part 6 of 6).

766. Fatty Acid Beta Oxidation (C7->C5), Mitochondrial (No1)
   CoA [mitochondria] + FAD [mitochondria] + H2O [mitochondria] + NAD+ [mitochondria] + Heptanoyl Coenzyme A [mitochondria] + 1.5288e-07 prot_P11310 [extracellular] + 1.5288e-07 prot_P30084 [extracellular] + 1.5288e-07 prot_Q16836 [extracellular] + 1.5288e-07 prot_P42765 [extracellular] => acetyl-CoA [mitochondria] + FADH2 [mitochondria] + H+ [mitochondria] + NADH [mitochondria] + Pentanoyl Coenzyme A [mitochondria]
   Genes: ACADM and ECHS1 and HADH and ACAA2

767. Fatty Acid Beta Oxidation (C5->C3), Mitochondrial (No1)
   CoA [mitochondria] + FAD [mitochondria] + H2O [mitochondria] + NAD+ [mitochondria] + Pentanoyl Coenzyme A [mitochondria] + 1.5288e-07 prot_P16219 [extracellular] + 1.5288e-07 prot_P30084 [extracellular] + 1.5288e-07 prot_Q16836 [extracellular] + 1.5288e-07 prot_P42765 [extracellular] => acetyl-CoA [mitochondria] + FADH2 [mitochondria] + H+ [mitochondria] + NADH [mitochondria] + propanoyl-CoA [mitochondria]
   Genes: ACADS and ECHS1 and HADH and ACAA2

768. Fatty Acid Beta Oxidation (C18:2->C16:2), Mitochondrial (No1)
   CoA [mitochondria] + FAD [mitochondria] + H2O [mitochondria] + linoleoyl-CoA [mitochondria] + NAD+ [mitochondria] + 6.825e-06 prot_P49748 [extracellular] + 6.825e-06 prot_P40939 [extracellular] + 6.825e-06 prot_P55084 [extracellular] => acetyl-CoA [mitochondria] + FADH2 [mitochondria] + H+ [mitochondria] + NADH [mitochondria] + 7,10-Hexadecadienoyl Coenzyme A [mitochondria]
   Genes: ACADVL and HADHA and HADHB

769. Fatty Acid Beta Oxidation (C16:2->C14:2), Mitochondrial (No1)
   CoA [mitochondria] + FAD [mitochondria] + H2O [mitochondria] + NAD+ [mitochondria] + 7,10-Hexadecadienoyl Coenzyme A [mitochondria] + 6.825e-06 prot_P49748 [extracellular] + 6.825e-06 prot_P40939 [extracellular] + 6.825e-06 prot_P55084 [extracellular] => acetyl-CoA [mitochondria] + FADH2 [mitochondria] + H+ [mitochondria] + NADH [mitochondria] + 5,8-Tetradecadienoyl Coenzyme A [mitochondria]
   Genes: ACADVL and HADHA and HADHB

770. Fatty Acid Beta Oxidation (C18:2->C18:2Oh), Mitochondrial (No1)
   FAD [mitochondria] + H2O [mitochondria] + linoleoyl-CoA [mitochondria] + 2.3837e-06 prot_P49748 [extracellular] + 2.3837e-06 prot_P40939 [extracellular] => FADH2 [mitochondria] + 3-Hydroxyoctadecadienoyl Coenzyme A [mitochondria]
   Genes: ACADVL and HADHA

771. Fatty Acid Beta Oxidation (C22:5->C22:6), Mitochondrial (No1)
   (4Z,7Z,10Z,13Z,16Z)-docosapentaenoyl-CoA [mitochondria] + FAD [mitochondria] + 6.825e-06 prot_P49748 [extracellular] => FADH2 [mitochondria] + 2,4,7,10,13,16-Docosahexenoyl Coenzyme A [mitochondria]
   Genes: ACADVL

772. Fatty Acid Beta Oxidation (C22:6->C22:5), Mitochondrial (No1)
   H+ [mitochondria] + NADPH [mitochondria] + 2,4,7,10,13,16-Docosahexenoyl Coenzyme A [mitochondria] + 2.924e-05 prot_Q16698 [extracellular] => NADP+ [mitochondria] + 3,7,10,13,16-Docosapentenoyl Coenzyme A [mitochondria]
   Genes: DECR1

773. Isomerization (C22:5), Mitochondrial (No1)
   3,7,10,13,16-Docosapentenoyl Coenzyme A [mitochondria] + 1.0175e-05 prot_P42126 [extracellular] => 2,7,10,13,16-Docosapentenoyl Coenzyme A [mitochondria]
   Genes: ECI1

774. Fatty Acid Beta Oxidation (C22:5->C20:4), Mitochondrial (No1)
   CoA [mitochondria] + H2O [mitochondria] + NAD+ [mitochondria] + 2,7,10,13,16-Docosapentenoyl Coenzyme A [mitochondria] + 1.8769e-05 prot_P40939 [extracellular] + 1.8769e-05 prot_P55084 [extracellular] => acetyl-CoA [mitochondria] + H+ [mitochondria] + NADH [mitochondria] + 5,8,11,14-Eicosatetraenoyl Coenzyme A [mitochondria]
   Genes: HADHA and HADHB

775. Fatty Acid Beta Oxidation (C20:4->C18:4), Mitochondrial (No1)
   CoA [mitochondria] + FAD [mitochondria] + H2O [mitochondria] + NAD+ [mitochondria] + 5,8,11,14-Eicosatetraenoyl Coenzyme A [mitochondria] + 6.825e-06 prot_P49748 [extracellular] + 6.825e-06 prot_P40939 [extracellular] + 6.825e-06 prot_P55084 [extracellular] => acetyl-CoA [mitochondria] + FADH2 [mitochondria] + H+ [mitochondria] + NADH [mitochondria] + 3,6,9,12-Octadecatetraenoyl Coenzyme A [mitochondria]
   Genes: ACADVL and HADHA and HADHB

776. Isomerization of (C18:4), Mitochondrial (No1)
   3,6,9,12-Octadecatetraenoyl Coenzyme A [mitochondria] + 1.0175e-05 prot_P42126 [extracellular] => 2,6,9,12-Octadecatetraenoyl Coenzyme A [mitochondria]
   Genes: ECI1

777. Fatty Acid Beta Oxidation (C18:4->C16:3), Mitochondrial (No1)
   CoA [mitochondria] + H2O [mitochondria] + NAD+ [mitochondria] + 2,6,9,12-Octadecatetraenoyl Coenzyme A [mitochondria] + 1.8769e-05 prot_P40939 [extracellular] + 1.8769e-05 prot_P55084 [extracellular] => acetyl-CoA [mitochondria] + H+ [mitochondria] + NADH [mitochondria] + 4,7,10-Hexadecatrienoyl Coenzyme A [mitochondria]
   Genes: HADHA and HADHB

778. Fatty Acid Beta Oxidation (C22:6->C22:7), Mitochondrial (No1)
   (4Z,7Z,10Z,13Z,16Z,19Z)-docosahexaenoyl-CoA [mitochondria] + FAD [mitochondria] + 6.825e-06 prot_P49748 [extracellular] => FADH2 [mitochondria] + 2,4,7,10,13,16,19-Docosaheptenoyl Coenzyme A [mitochondria]
   Genes: ACADVL

779. Fatty Acid Beta Oxidation (C22:7->C22:6), Mitochondrial (No1)
   H+ [mitochondria] + NADPH [mitochondria] + 2,4,7,10,13,16,19-Docosaheptenoyl Coenzyme A [mitochondria] + 2.924e-05 prot_Q16698 [extracellular] => NADP+ [mitochondria] + 3,7,10,13,16,19-Docosahexenoyl Coenzyme A [mitochondria]
   Genes: DECR1

780. Isomerization (C22:6), Mitochondrial (No1)
   3,7,10,13,16,19-Docosahexenoyl Coenzyme A [mitochondria] + 1.0175e-05 prot_P42126 [extracellular] => 2,7,10,13,16,19-Docosahexenoyl Coenzyme A [mitochondria]
   Genes: ECI1

781. Fatty Acid Beta Oxidation (C22:6->C20:5), Mitochondrial (No1)
   CoA [mitochondria] + H2O [mitochondria] + NAD+ [mitochondria] + 2,7,10,13,16,19-Docosahexenoyl Coenzyme A [mitochondria] + 6.825e-06 prot_P49748 [extracellular] + 6.825e-06 prot_P40939 [extracellular] + 6.825e-06 prot_P55084 [extracellular] => acetyl-CoA [mitochondria] + H+ [mitochondria] + NADH [mitochondria] + 5,8,11,14,17-Eicosapentenoyl Coenzyme A [mitochondria]
   Genes: ACADVL and HADHA and HADHB

782. Fatty Acid Beta Oxidation (C20:5->C18:5), Mitochondrial (No1)
   CoA [mitochondria] + FAD [mitochondria] + H2O [mitochondria] + NAD+ [mitochondria] + 5,8,11,14,17-Eicosapentenoyl Coenzyme A [mitochondria] + 6.825e-06 prot_P49748 [extracellular] + 6.825e-06 prot_P40939 [extracellular] + 6.825e-06 prot_P55084 [extracellular] => acetyl-CoA [mitochondria] + FADH2 [mitochondria] + H+ [mitochondria] + NADH [mitochondria] + 3,6,9,12,15-Octadecapentenoyl Coenzyme A [mitochondria]
   Genes: ACADVL and HADHA and HADHB

783. Isomerization (C18:5), Mitochondrial (No1)
   3,6,9,12,15-Octadecapentenoyl Coenzyme A [mitochondria] + 1.0175e-05 prot_P42126 [extracellular] => 2,6,9,12,15-Octadecapentenoyl Coenzyme A [mitochondria]
   Genes: ECI1

784. Fatty Acid Beta Oxidation (C18:5->C16:4), Mitochondrial (No1)
   CoA [mitochondria] + H2O [mitochondria] + NAD+ [mitochondria] + 2,6,9,12,15-Octadecapentenoyl Coenzyme A [mitochondria] + 6.825e-06 prot_P49748 [extracellular] + 6.825e-06 prot_P40939 [extracellular] + 6.825e-06 prot_P55084 [extracellular] => acetyl-CoA [mitochondria] + H+ [mitochondria] + NADH [mitochondria] + 4,7,10,13-Hexadecatetraenoyl Coenzyme A [mitochondria]
   Genes: ACADVL and HADHA and HADHB

785. Hydrolysis of 5, 8, 11, 14, 17-Eicosapentenoylcoa to 5, 8, 11, 14, 17-Eicosapentenoic Acid (arm)
   H2O + 5,8,11,14,17-Eicosapentenoyl Coenzyme A => pmet_5EIPENCm  (mitochondria)
   Genes: ACOT7 or ACOT8 or ACOT13 or ACOT2

786. Hydrolysis of 5, 8, 11, 14, 17-Eicosapentenoylcoa to 5, 8, 11, 14, 17-Eicosapentenoic Acid (No1)
   8.4175e-07 prot_O00154 [extracellular] + pmet_5EIPENCm [mitochondria] => CoA [mitochondria] + H+ [mitochondria] + 5,8,11,14,17-Eicosapentenoic Acid [mitochondria]
   Genes: ACOT7

787. Hydrolysis of 5, 8, 11, 14, 17-Eicosapentenoylcoa to 5, 8, 11, 14, 17-Eicosapentenoic Acid (No2)
   1.5964e-07 prot_O14734 [extracellular] + pmet_5EIPENCm [mitochondria] => CoA [mitochondria] + H+ [mitochondria] + 5,8,11,14,17-Eicosapentenoic Acid [mitochondria]
   Genes: ACOT8

788. Hydrolysis of 5, 8, 11, 14, 17-Eicosapentenoylcoa to 5, 8, 11, 14, 17-Eicosapentenoic Acid (No3)
   1.5964e-07 prot_Q9NPJ3 [extracellular] + pmet_5EIPENCm [mitochondria] => CoA [mitochondria] + H+ [mitochondria] + 5,8,11,14,17-Eicosapentenoic Acid [mitochondria]
   Genes: ACOT13

789. Hydrolysis of 5, 8, 11, 14, 17-Eicosapentenoylcoa to 5, 8, 11, 14, 17-Eicosapentenoic Acid (No4)
   8.4175e-07 prot_P49753 [extracellular] + pmet_5EIPENCm [mitochondria] => CoA [mitochondria] + H+ [mitochondria] + 5,8,11,14,17-Eicosapentenoic Acid [mitochondria]
   Genes: ACOT2

790. Fatty Acid Omega Oxidation (C22->W-Ohc22), Endoplasmatic Reticulum (No1)
   behenic acid [endoplasmic reticulum] + NADPH [endoplasmic reticulum] + O2 [endoplasmic reticulum] + 0.0006065 prot_P78329 [extracellular] + 0.0006065 prot_Q08477 [extracellular] => H2O [endoplasmic reticulum] + NADP+ [endoplasmic reticulum] + W-Hydroxydocosanoicacid [endoplasmic reticulum]
   Genes: CYP4F2 and CYP4F3

791. Transport of W-Hydroxydocosanoic Acid by Diffusion
   W-Hydroxydocosanoicacid [endoplasmic reticulum] => W-Hydroxydocosanoicacid [cytosol]

792. Transport of W-Hydroxydocosanoic Acid by Diffusion (reversible)
   W-Hydroxydocosanoicacid [cytosol] => W-Hydroxydocosanoicacid [endoplasmic reticulum]

793. Fatty Acid Omega Oxidation (W-Ohc22->C22Dc) (No1)
   H2O [cytosol] + 2 NAD+ [cytosol] + W-Hydroxydocosanoicacid [cytosol] + 0.00015873 prot_P11766 [extracellular] + 0.00015873 prot_P51648 [extracellular] => 2 H+ [cytosol] + 2 NADH [cytosol] + Docosanedioicacid [cytosol]
   Genes: ALDH3A2 and ADH5

794. Fatty Acid Omega Oxidation (W-Ohc16->C16Dc) (No1)
   16-hydroxyhexadecanoic acid [cytosol] + H2O [cytosol] + 2 NAD+ [cytosol] + 0.00015873 prot_P11766 [extracellular] + 0.00015873 prot_P51648 [extracellular] => 2 H+ [cytosol] + 2 NADH [cytosol] + Hexadecanediocacid [cytosol]
   Genes: ALDH3A2 and ADH5

795. Fatty Acid Beta Oxidation Trans (C18:2->C16:2), Mitochondrial (No1)
   (6Z,9Z)-octadecadienoyl-CoA [mitochondria] + CoA [mitochondria] + FAD [mitochondria] + H2O [mitochondria] + NAD+ [mitochondria] + 6.825e-06 prot_P49748 [extracellular] + 6.825e-06 prot_P40939 [extracellular] + 6.825e-06 prot_P55084 [extracellular] => acetyl-CoA [mitochondria] + FADH2 [mitochondria] + H+ [mitochondria] + NADH [mitochondria] + Trans7,10-Hexadecadienoyl Coenzyme A [mitochondria]
   Genes: ACADVL and HADHA and HADHB

796. Fatty Acid Beta Oxidation (C16:2->C16:2Oh), Mitochondrial (No1)
   FAD [mitochondria] + H2O [mitochondria] + Trans7,10-Hexadecadienoyl Coenzyme A [mitochondria] + 2.3837e-06 prot_P49748 [extracellular] + 2.3837e-06 prot_P40939 [extracellular] => FADH2 [mitochondria] + 3-Hydroxy Trans7,10-Hexadecadienoyl Coenzyme A [mitochondria]
   Genes: ACADVL and HADHA

797. Fatty Acid Beta Oxidation Trans (C16:2->C14:2), Mitochondrial (No1)
   CoA [mitochondria] + FAD [mitochondria] + H2O [mitochondria] + NAD+ [mitochondria] + Trans7,10-Hexadecadienoyl Coenzyme A [mitochondria] + 6.825e-06 prot_P49748 [extracellular] + 6.825e-06 prot_P40939 [extracellular] + 6.825e-06 prot_P55084 [extracellular] => acetyl-CoA [mitochondria] + FADH2 [mitochondria] + H+ [mitochondria] + NADH [mitochondria] + Trans5,8Tetradecadienoyl Coenzyme A [mitochondria]
   Genes: ACADVL and HADHA and HADHB

798. Fatty Acid Beta Oxidation (C14:2->C14:2Oh), Mitochondrial (No1)
   FAD [mitochondria] + H2O [mitochondria] + Trans5,8Tetradecadienoyl Coenzyme A [mitochondria] + 2.3837e-06 prot_P49748 [extracellular] + 2.3837e-06 prot_P40939 [extracellular] => FADH2 [mitochondria] + 3-Hydroxy Trans5,8Tetradecadienoyl Coenzyme A [mitochondria]
   Genes: ACADVL and HADHA

799. Fatty Acid Beta Oxidation Trans (C14:2->C12:2), Mitochondrial (No1)
   CoA [mitochondria] + FAD [mitochondria] + H2O [mitochondria] + NAD+ [mitochondria] + Trans5,8Tetradecadienoyl Coenzyme A [mitochondria] + 6.825e-06 prot_P49748 [extracellular] + 6.825e-06 prot_P40939 [extracellular] + 6.825e-06 prot_P55084 [extracellular] => acetyl-CoA [mitochondria] + FADH2 [mitochondria] + H+ [mitochondria] + NADH [mitochondria] + Trans3,6Dodecadienoyl Coenzyme A [mitochondria]
   Genes: ACADVL and HADHA and HADHB

800. Isomerization Trans (C12:2), Mitochondrial (No1)
   Trans3,6Dodecadienoyl Coenzyme A [mitochondria] + 1.0175e-05 prot_P42126 [extracellular] => Trans2,6Dodecadienoyl Coenzyme A [mitochondria]
   Genes: ECI1

801. Fatty Acid Beta Oxidation Trans (C12:2->C10:1), Mitochondrial (No1)
   CoA [mitochondria] + H2O [mitochondria] + NAD+ [mitochondria] + Trans2,6Dodecadienoyl Coenzyme A [mitochondria] + 1.5288e-07 prot_P30084 [extracellular] + 1.5288e-07 prot_Q16836 [extracellular] + 1.5288e-07 prot_P42765 [extracellular] => acetyl-CoA [mitochondria] + H+ [mitochondria] + NADH [mitochondria] + Trans4Decenoyl Coenzyme A [mitochondria]
   Genes: ECHS1 and HADH and ACAA2

802. Fatty Acid Beta Oxidation Trans (C10:1->C10:2), Mitochondrial (No1)
   FAD [mitochondria] + Trans4Decenoyl Coenzyme A [mitochondria] + 1.4468e-05 prot_P11310 [extracellular] => FADH2 [mitochondria] + Cis2Trans4Decadienoyl Coenzyme A [mitochondria]
   Genes: ACADM

803. Fatty Acid Beta Oxidation Trans (C10:2->C10:1), Mitochondrial (No1)
   H+ [mitochondria] + NADPH [mitochondria] + Cis2Trans4Decadienoyl Coenzyme A [mitochondria] + 2.924e-05 prot_Q16698 [extracellular] => NADP+ [mitochondria] + trans-3-decenoyl-CoA [mitochondria]
   Genes: DECR1

804. Hydrolysis of Trans7, 10-Hexadecadienoylcoa to 7Z, 10Z-Hexadecadienoic Acid (arm)
   H2O + Trans7,10-Hexadecadienoyl Coenzyme A => pmet_THEXDDm  (mitochondria)
   Genes: ACOT7 or ACOT8 or ACOT13 or ACOT2

805. Hydrolysis of Trans7, 10-Hexadecadienoylcoa to 7Z, 10Z-Hexadecadienoic Acid (No1)
   8.4175e-07 prot_O00154 [extracellular] + pmet_THEXDDm [mitochondria] => CoA [mitochondria] + H+ [mitochondria] + 7Z,10Z-Hexadecadienoic Acid [mitochondria]
   Genes: ACOT7

806. Hydrolysis of Trans7, 10-Hexadecadienoylcoa to 7Z, 10Z-Hexadecadienoic Acid (No2)
   1.5964e-07 prot_O14734 [extracellular] + pmet_THEXDDm [mitochondria] => CoA [mitochondria] + H+ [mitochondria] + 7Z,10Z-Hexadecadienoic Acid [mitochondria]
   Genes: ACOT8

807. Hydrolysis of Trans7, 10-Hexadecadienoylcoa to 7Z, 10Z-Hexadecadienoic Acid (No3)
   pmet_THEXDDm [mitochondria] + 1.5964e-07 prot_Q9NPJ3 [extracellular] => CoA [mitochondria] + H+ [mitochondria] + 7Z,10Z-Hexadecadienoic Acid [mitochondria]
   Genes: ACOT13

808. Hydrolysis of Trans7, 10-Hexadecadienoylcoa to 7Z, 10Z-Hexadecadienoic Acid (No4)
   8.4175e-07 prot_P49753 [extracellular] + pmet_THEXDDm [mitochondria] => CoA [mitochondria] + H+ [mitochondria] + 7Z,10Z-Hexadecadienoic Acid [mitochondria]
   Genes: ACOT2

809. Uptake of Vaccenic Acid (arm)
   ATP [cytosol] + cis-vaccenic acid [extracellular] + CoA [cytosol] => pmet_OCT11EFATP [cytosol]
   Genes: SLC27A5 or SLC27A1 or SLC27A3 or SLC27A4

810. Uptake of Vaccenic Acid (No1)
   0.00017815 prot_Q9Y2P5 [extracellular] + pmet_OCT11EFATP [cytosol] => AMP [cytosol] + PPi [cytosol] + 11-Octadecenoyl Coenzyme A [cytosol]
   Genes: SLC27A5

811. Uptake of Vaccenic Acid (No2)
   4.6296e-05 prot_Q6PCB7 [extracellular] + pmet_OCT11EFATP [cytosol] => AMP [cytosol] + PPi [cytosol] + 11-Octadecenoyl Coenzyme A [cytosol]
   Genes: SLC27A1

812. Uptake of Vaccenic Acid (No3)
   4.6296e-05 prot_Q5K4L6 [extracellular] + pmet_OCT11EFATP [cytosol] => AMP [cytosol] + PPi [cytosol] + 11-Octadecenoyl Coenzyme A [cytosol]
   Genes: SLC27A3

813. Uptake of Vaccenic Acid (No4)
   4.6296e-05 prot_Q6P1M0 [extracellular] + pmet_OCT11EFATP [cytosol] => AMP [cytosol] + PPi [cytosol] + 11-Octadecenoyl Coenzyme A [cytosol]
   Genes: SLC27A4

814. Hydrolysis of Fatty Acyl Coenzyme A (14:1) (No1)
   H2O [cytosol] + Tetradecenoyl Coenzyme A (N-C14:1) [cytosol] + 8.4175e-07 prot_Q86TX2 [extracellular] => (9E)-tetradecenoic acid [cytosol] + CoA [cytosol] + H+ [cytosol]
   Genes: ACOT1

815. Dehydrogenation of Heptadecanoyl Coa (No1)
   FAD [mitochondria] + heptadecanoyl-CoA [mitochondria] + 0.00012346 prot_P28330 [extracellular] => FADH2 [mitochondria] + Trans-Delta-2-Heptadecanoyl Coenzyme A [mitochondria]
   Genes: ACADL

816. Hydrolysis of Heptadecenoyl Coa (arm)
   H2O + Trans-Delta-2-Heptadecanoyl Coenzyme A => pmet_HPDECEm  (mitochondria)
   Genes: ACOT7 or ACOT8 or ACOT13 or ACOT2

817. Hydrolysis of Heptadecenoyl Coa (No1)
   8.4175e-07 prot_O00154 [extracellular] + pmet_HPDECEm [mitochondria] => CoA [mitochondria] + H+ [mitochondria] + Trans-Delta-2-Heptadecanoic Acid [mitochondria]
   Genes: ACOT7

818. Hydrolysis of Heptadecenoyl Coa (No2)
   1.5964e-07 prot_O14734 [extracellular] + pmet_HPDECEm [mitochondria] => CoA [mitochondria] + H+ [mitochondria] + Trans-Delta-2-Heptadecanoic Acid [mitochondria]
   Genes: ACOT8

819. Hydrolysis of Heptadecenoyl Coa (No3)
   1.5964e-07 prot_Q9NPJ3 [extracellular] + pmet_HPDECEm [mitochondria] => CoA [mitochondria] + H+ [mitochondria] + Trans-Delta-2-Heptadecanoic Acid [mitochondria]
   Genes: ACOT13

820. Hydrolysis of Heptadecenoyl Coa (No4)
   8.4175e-07 prot_P49753 [extracellular] + pmet_HPDECEm [mitochondria] => CoA [mitochondria] + H+ [mitochondria] + Trans-Delta-2-Heptadecanoic Acid [mitochondria]
   Genes: ACOT2

821. Hydrolysis of Trans, Cis, Cis-2, 11, 14-Eicosatrienoyl Coenzyme A to Trans, Cis, Cis-2, 11, 14-Eicosatrienoic Acid (arm)
   H2O + trans,cis,cis-2,11,14-eicosatrienoyl-CoA => pmet_EIC21114TRc  (cytosol)
   Genes: ACOT7 or ACOT13 or ACOT1

822. Hydrolysis of Trans, Cis, Cis-2, 11, 14-Eicosatrienoyl Coenzyme A to Trans, Cis, Cis-2, 11, 14-Eicosatrienoic Acid (No1)
   8.4175e-07 prot_O00154 [extracellular] + pmet_EIC21114TRc [cytosol] => CoA [cytosol] + H+ [cytosol] + Trans,Cis,Cis-2,11,14-Eicosatrienoic Acid [cytosol]
   Genes: ACOT7

823. Hydrolysis of Trans, Cis, Cis-2, 11, 14-Eicosatrienoyl Coenzyme A to Trans, Cis, Cis-2, 11, 14-Eicosatrienoic Acid (No2)
   1.5964e-07 prot_Q9NPJ3 [extracellular] + pmet_EIC21114TRc [cytosol] => CoA [cytosol] + H+ [cytosol] + Trans,Cis,Cis-2,11,14-Eicosatrienoic Acid [cytosol]
   Genes: ACOT13

824. Hydrolysis of Trans, Cis, Cis-2, 11, 14-Eicosatrienoyl Coenzyme A to Trans, Cis, Cis-2, 11, 14-Eicosatrienoic Acid (No3)
   8.4175e-07 prot_Q86TX2 [extracellular] + pmet_EIC21114TRc [cytosol] => CoA [cytosol] + H+ [cytosol] + Trans,Cis,Cis-2,11,14-Eicosatrienoic Acid [cytosol]
   Genes: ACOT1

825. Transport into the Mitochondria (Carnitine)
   ocosatetraenoylcarnitine [cytosol] => ocosatetraenoylcarnitine [mitochondria]
   Genes: SLC25A20

826. Transport into the Mitochondria (Carnitine) (reversible)
   ocosatetraenoylcarnitine [mitochondria] => ocosatetraenoylcarnitine [cytosol]
   Genes: SLC25A20

827. Transport into the Mitochondria (Carnitine)
   eicosanoylcarnitine [cytosol] => eicosanoylcarnitine [mitochondria]
   Genes: SLC25A20

828. Transport into the Mitochondria (Carnitine) (reversible)
   eicosanoylcarnitine [mitochondria] => eicosanoylcarnitine [cytosol]
   Genes: SLC25A20

829. C160 Transport into the Mitochondria
   L-palmitoylcarnitine [cytosol] => L-palmitoylcarnitine [mitochondria]
   Genes: SLC25A20

830. C160 Transport into the Mitochondria (reversible)
   L-palmitoylcarnitine [mitochondria] => L-palmitoylcarnitine [cytosol]
   Genes: SLC25A20

831. C161 Transport into the Mitochondria, EC 2.3.1.21
   palmitoleoyl-carnitine [cytosol] => palmitoleoyl-carnitine [mitochondria]
   Genes: SLC25A20

832. C161 Transport into the Mitochondria (reversible), EC 2.3.1.21
   palmitoleoyl-carnitine [mitochondria] => palmitoleoyl-carnitine [cytosol]
   Genes: SLC25A20

833. C180 Transport into the Mitochondria
   stearoylcarnitine [cytosol] => stearoylcarnitine [mitochondria]
   Genes: SLC25A20

834. C180 Transport into the Mitochondria (reversible)
   stearoylcarnitine [mitochondria] => stearoylcarnitine [cytosol]
   Genes: SLC25A20

835. Arachidonic Acid Transport into the Mitochondria
   arachidonyl-carnitine [cytosol] => arachidonyl-carnitine [mitochondria]
   Genes: SLC25A20

836. Arachidonic Acid Transport into the Mitochondria (reversible)
   arachidonyl-carnitine [mitochondria] => arachidonyl-carnitine [cytosol]
   Genes: SLC25A20

837. Transport into the Mitochondria (Carnitine)
   (7Z,10Z,13Z,16Z,19Z)-docosapentaenoylcarnitine [cytosol] => (7Z,10Z,13Z,16Z,19Z)-docosapentaenoylcarnitine [mitochondria]
   Genes: SLC25A20

838. Transport into the Mitochondria (Carnitine) (reversible)
   (7Z,10Z,13Z,16Z,19Z)-docosapentaenoylcarnitine [mitochondria] => (7Z,10Z,13Z,16Z,19Z)-docosapentaenoylcarnitine [cytosol]
   Genes: SLC25A20

839. Transport into the Mitochondria (Carnitine), EC 3.5.4.12
   (4Z,7Z,10Z,13Z,16Z)-docosapentaenoylcarnitine [cytosol] => (4Z,7Z,10Z,13Z,16Z)-docosapentaenoylcarnitine [mitochondria]
   Genes: SLC25A20

840. Transport into the Mitochondria (Carnitine) (reversible), EC 3.5.4.12
   (4Z,7Z,10Z,13Z,16Z)-docosapentaenoylcarnitine [mitochondria] => (4Z,7Z,10Z,13Z,16Z)-docosapentaenoylcarnitine [cytosol]
   Genes: SLC25A20

841. Transport into the Mitochondria (Carnitine)
   eicosatrienoylcarnitine [cytosol] => eicosatrienoylcarnitine [mitochondria]
   Genes: SLC25A20

842. Transport into the Mitochondria (Carnitine) (reversible)
   eicosatrienoylcarnitine [mitochondria] => eicosatrienoylcarnitine [cytosol]
   Genes: SLC25A20

843. Transport of 8Z,11Z,14Z,17Z-Eicosatetraenoylcarnitine, Mitochondrial
   (8Z,11Z,14Z,17Z)-eicosatetraenoylcarnitine [cytosol] => (8Z,11Z,14Z,17Z)-eicosatetraenoylcarnitine [mitochondria]
   Genes: SLC25A20

844. Transport of 8Z,11Z,14Z,17Z-Eicosatetraenoylcarnitine, Mitochondrial (reversible)
   (8Z,11Z,14Z,17Z)-eicosatetraenoylcarnitine [mitochondria] => (8Z,11Z,14Z,17Z)-eicosatetraenoylcarnitine [cytosol]
   Genes: SLC25A20

845. Electron Transfer Flavoprotein
   FADH2 + Electron Transfer Flavoprotein Oxidized => FAD + Electron Transfer Flavoprotein Reduced  (mitochondria)
   Genes: ETFB and ETFA

846. Electron Transfer Flavoprotein-Ubiquinone Oxidoreductase (No1)
   ubiquinone [mitochondria] + Electron Transfer Flavoprotein Reduced [mitochondria] + 3.4125e-06 prot_Q16134 [extracellular] => ubiquinol [mitochondria] + Electron Transfer Flavoprotein Oxidized [mitochondria]
   Genes: ETFDH

847. Heptadecanoate Transport into the Mitochondria, EC 1.1.1.88
   heptadecanoylcarnitine [cytosol] => heptadecanoylcarnitine [mitochondria]
   Genes: SLC25A20

848. Heptadecanoate Transport into the Mitochondria (reversible), EC 1.1.1.88
   heptadecanoylcarnitine [mitochondria] => heptadecanoylcarnitine [cytosol]
   Genes: SLC25A20

849. Transport into the Mitochondria (Carnitine), EC 4.4.1.5
   (6Z,9Z)-octadecadienoylcarnitine [cytosol] => (6Z,9Z)-octadecadienoylcarnitine [mitochondria]
   Genes: SLC25A20

850. Transport into the Mitochondria (Carnitine) (reversible), EC 4.4.1.5
   (6Z,9Z)-octadecadienoylcarnitine [mitochondria] => (6Z,9Z)-octadecadienoylcarnitine [cytosol]
   Genes: SLC25A20

851. Transport into the Mitochondria (Carnitine)
   linoleic-carnitine [cytosol] => linoleic-carnitine [mitochondria]
   Genes: SLC25A20

852. Transport into the Mitochondria (Carnitine) (reversible)
   linoleic-carnitine [mitochondria] => linoleic-carnitine [cytosol]
   Genes: SLC25A20

853. Transport into the Mitochondria (Carnitine)
   gamma-linolenoylcarnitine [cytosol] => gamma-linolenoylcarnitine [mitochondria]
   Genes: SLC25A20

854. Transport into the Mitochondria (Carnitine) (reversible)
   gamma-linolenoylcarnitine [mitochondria] => gamma-linolenoylcarnitine [cytosol]
   Genes: SLC25A20

855. Transport into the Mitochondria from Cytosol (Carnitine)
   O-propanoylcarnitine [cytosol] => O-propanoylcarnitine [mitochondria]
   Genes: SLC25A20

856. Transport into the Mitochondria from Cytosol (Carnitine) (reversible)
   O-propanoylcarnitine [mitochondria] => O-propanoylcarnitine [cytosol]
   Genes: SLC25A20

857. Pentadecanoate Transport into the Mitochondria, EC 4.2.1.17
   pentadecanoylcarnitine [cytosol] => pentadecanoylcarnitine [mitochondria]
   Genes: SLC25A20

858. Pentadecanoate Transport into the Mitochondria (reversible), EC 4.2.1.17
   pentadecanoylcarnitine [mitochondria] => pentadecanoylcarnitine [cytosol]
   Genes: SLC25A20

859. Transport into the Mitochondria (Carnitine), EC 2.4.99.7
   (6Z,9Z,12Z,15Z)-octadecatetraenoylcarnitine [cytosol] => (6Z,9Z,12Z,15Z)-octadecatetraenoylcarnitine [mitochondria]
   Genes: SLC25A20

860. Transport into the Mitochondria (Carnitine) (reversible), EC 2.4.99.7
   (6Z,9Z,12Z,15Z)-octadecatetraenoylcarnitine [mitochondria] => (6Z,9Z,12Z,15Z)-octadecatetraenoylcarnitine [cytosol]
   Genes: SLC25A20

861. Transport into the Mitochondria (Carnitine), EC 1.11.1.7
   (5Z,8Z,11Z,14Z,17Z)-eicosapentaenoylcarnitine [cytosol] => (5Z,8Z,11Z,14Z,17Z)-eicosapentaenoylcarnitine [mitochondria]
   Genes: SLC25A20

862. Transport into the Mitochondria (Carnitine) (reversible), EC 1.11.1.7
   (5Z,8Z,11Z,14Z,17Z)-eicosapentaenoylcarnitine [mitochondria] => (5Z,8Z,11Z,14Z,17Z)-eicosapentaenoylcarnitine [cytosol]
   Genes: SLC25A20

863. Transport of Decanoate (N-C10:0) into the E.R. by Diffusion
   decanoic acid [cytosol] => decanoic acid [endoplasmic reticulum]

864. Transport of Decanoate (N-C10:0) into the E.R. by Diffusion (reversible)
   decanoic acid [endoplasmic reticulum] => decanoic acid [cytosol]

865. Fatty Acid Omega Oxidation (Mc10->W-Ohmc10), Endoplasmatic Reticulum (No1)
   H+ [endoplasmic reticulum] + NADPH [endoplasmic reticulum] + O2 [endoplasmic reticulum] + decanoic acid [endoplasmic reticulum] + 0.0006065 prot_P78329 [extracellular] + 0.0006065 prot_Q08477 [extracellular] => H2O [endoplasmic reticulum] + NADP+ [endoplasmic reticulum] + W-Hydroxydecanoicacid [endoplasmic reticulum]
   Genes: CYP4F2 and CYP4F3

866. Transport of W-Hydroxydecanoic Acid by Diffusion
   W-Hydroxydecanoicacid [endoplasmic reticulum] => W-Hydroxydecanoicacid [cytosol]

867. Transport of W-Hydroxydecanoic Acid by Diffusion (reversible)
   W-Hydroxydecanoicacid [cytosol] => W-Hydroxydecanoicacid [endoplasmic reticulum]

868. Fatty Acid Omega Oxidation (W-Ohmc10->Dc10) (No1)
   H2O [cytosol] + 2 NAD+ [cytosol] + W-Hydroxydecanoicacid [cytosol] + 0.00015873 prot_P11766 [extracellular] + 0.00015873 prot_P51648 [extracellular] => 3 H+ [cytosol] + 2 NADH [cytosol] + Sebacicacid [cytosol]
   Genes: ALDH3A2 and ADH5

869. Activation of Sebacic Acidd
   ATP + CoA + Sebacicacid => AMP + PPi + Sebacoyl Coenzyme A  (cytosol)

870. Fatty-Acid- Coenzyme A Ligase (No1)
   ATP [cytosol] + CoA [cytosol] + Phytanate [cytosol] + 0.0095785 prot_O14975 [extracellular] => AMP [cytosol] + phytanoyl-CoA [cytosol] + PPi [cytosol]
   Genes: SLC27A2

871. Fatty-Acid- Coenzyme A Ligase (reversible) (No1)
   AMP [cytosol] + phytanoyl-CoA [cytosol] + PPi [cytosol] + 0.00023148 prot_O14975 [extracellular] => ATP [cytosol] + CoA [cytosol] + Phytanate [cytosol]
   Genes: SLC27A2

872. RE1516X (arm)
   FAD + linoleoyl-CoA => pmet_RE1516X  (peroxisome)
   Genes: ACOX3 or ACOX1

873. RE1516X (No1)
   12.8601 prot_O15254 [extracellular] + pmet_RE1516X [peroxisome] => FADH2 [peroxisome] + trans,cis,cis-2,9,12-octadecatrienoyl-CoA [peroxisome]
   Genes: ACOX3

874. RE1516X (reversible) (arm)
   FADH2 + trans,cis,cis-2,9,12-octadecatrienoyl-CoA => pmet_RE1516X_REV  (peroxisome)
   Genes: ACOX3 or ACOX1

875. RE1516X (reversible) (No1)
   12.8601 prot_O15254 [extracellular] + pmet_RE1516X_REV [peroxisome] => FAD [peroxisome] + linoleoyl-CoA [peroxisome]
   Genes: ACOX3

876. RE1516X (reversible) (No2)
   12.8601 prot_Q15067 [extracellular] + pmet_RE1516X_REV [peroxisome] => FAD [peroxisome] + linoleoyl-CoA [peroxisome]
   Genes: ACOX1

877. RE1516X (No2)
   12.8601 prot_Q15067 [extracellular] + pmet_RE1516X [peroxisome] => FADH2 [peroxisome] + trans,cis,cis-2,9,12-octadecatrienoyl-CoA [peroxisome]
   Genes: ACOX1

878. RE1517X (arm)
   cis,cis-palmito-7,10-dienoyl-CoA + FAD => pmet_RE1517X  (peroxisome)
   Genes: ACOX3 or ACOX1

879. RE1517X (No1)
   12.8601 prot_O15254 [extracellular] + pmet_RE1517X [peroxisome] => FADH2 [peroxisome] + trans,cis,cis-2,7,10-hexadecatrienoyl-CoA [peroxisome]
   Genes: ACOX3

880. RE1517X (reversible) (arm)
   FADH2 + trans,cis,cis-2,7,10-hexadecatrienoyl-CoA => pmet_RE1517X_REV  (peroxisome)
   Genes: ACOX3 or ACOX1

881. RE1517X (reversible) (No1)
   12.8601 prot_O15254 [extracellular] + pmet_RE1517X_REV [peroxisome] => cis,cis-palmito-7,10-dienoyl-CoA [peroxisome] + FAD [peroxisome]
   Genes: ACOX3

882. RE1517X (reversible) (No2)
   12.8601 prot_Q15067 [extracellular] + pmet_RE1517X_REV [peroxisome] => cis,cis-palmito-7,10-dienoyl-CoA [peroxisome] + FAD [peroxisome]
   Genes: ACOX1

883. RE1517X (No2)
   12.8601 prot_Q15067 [extracellular] + pmet_RE1517X [peroxisome] => FADH2 [peroxisome] + trans,cis,cis-2,7,10-hexadecatrienoyl-CoA [peroxisome]
   Genes: ACOX1

884. RE1518X (arm)
   cis,cis-myristo-5,8-dienoyl-CoA + FAD => pmet_RE1518X  (peroxisome)
   Genes: ACOX3 or ACOX1

885. RE1518X (No1)
   12.8601 prot_O15254 [extracellular] + pmet_RE1518X [peroxisome] => FADH2 [peroxisome] + trans-2-cis,cis-5,8-tetradecatrienoyl-CoA [peroxisome]
   Genes: ACOX3

886. RE1518X (reversible) (arm)
   FADH2 + trans-2-cis,cis-5,8-tetradecatrienoyl-CoA => pmet_RE1518X_REV  (peroxisome)
   Genes: ACOX3 or ACOX1

887. RE1518X (reversible) (No1)
   12.8601 prot_O15254 [extracellular] + pmet_RE1518X_REV [peroxisome] => cis,cis-myristo-5,8-dienoyl-CoA [peroxisome] + FAD [peroxisome]
   Genes: ACOX3

888. RE1518X (reversible) (No2)
   12.8601 prot_Q15067 [extracellular] + pmet_RE1518X_REV [peroxisome] => cis,cis-myristo-5,8-dienoyl-CoA [peroxisome] + FAD [peroxisome]
   Genes: ACOX1

889. RE1518X (No2)
   12.8601 prot_Q15067 [extracellular] + pmet_RE1518X [peroxisome] => FADH2 [peroxisome] + trans-2-cis,cis-5,8-tetradecatrienoyl-CoA [peroxisome]
   Genes: ACOX1

890. RE1519X (arm)
   4-cis-decenoyl-CoA + FAD => pmet_RE1519X  (peroxisome)
   Genes: ACOX3 or ACOX1

891. RE1519X (No1)
   12.8601 prot_O15254 [extracellular] + pmet_RE1519X [peroxisome] => 2-trans-4-cis-decadienoyl-CoA [peroxisome] + FADH2 [peroxisome]
   Genes: ACOX3

892. Fatty Acid Beta Oxidation (C10:2->C10:1), Peroxisomal (No1)
   2-trans-4-cis-decadienoyl-CoA [peroxisome] + H+ [peroxisome] + NADPH [peroxisome] + 2.924e-05 prot_Q9NUI1 [extracellular] => NADP+ [peroxisome] + trans-3-decenoyl-CoA [peroxisome]
   Genes: DECR2

893. RE1519X (reversible) (arm)
   2-trans-4-cis-decadienoyl-CoA + FADH2 => pmet_RE1519X_REV  (peroxisome)
   Genes: ACOX3 or ACOX1

894. RE1519X (reversible) (No1)
   12.8601 prot_O15254 [extracellular] + pmet_RE1519X_REV [peroxisome] => 4-cis-decenoyl-CoA [peroxisome] + FAD [peroxisome]
   Genes: ACOX3

895. Fatty Acid Beta Oxidation (C10:1->C10:2), Peroxisomal (No1)
   4-cis-decenoyl-CoA [peroxisome] + O2 [peroxisome] + 12.8601 prot_Q15067 [extracellular] => 2-trans-4-cis-decadienoyl-CoA [peroxisome] + H2O2 [peroxisome]
   Genes: ACOX1

896. RE1519X (reversible) (No2)
   12.8601 prot_Q15067 [extracellular] + pmet_RE1519X_REV [peroxisome] => 4-cis-decenoyl-CoA [peroxisome] + FAD [peroxisome]
   Genes: ACOX1

897. RE1519X (No2)
   12.8601 prot_Q15067 [extracellular] + pmet_RE1519X [peroxisome] => 2-trans-4-cis-decadienoyl-CoA [peroxisome] + FADH2 [peroxisome]
   Genes: ACOX1

898. Dodecenoyl Coenzyme A Isomerase (No1)
   cis,cis-3,6-dodecadienoyl-CoA [peroxisome] + 1.0175e-05 prot_O75521 [extracellular] => trans,cis-lauro-2,6-dienoyl-CoA [peroxisome]
   Genes: ECI2

899. Dodecenoyl Coenzyme A Isomerase (reversible) (No1)
   trans,cis-lauro-2,6-dienoyl-CoA [peroxisome] + 1.0175e-05 prot_O75521 [extracellular] => cis,cis-3,6-dodecadienoyl-CoA [peroxisome]
   Genes: ECI2

900. RE2913X (arm)
   FAD + palmitoleoyl-CoA => pmet_RE2913X  (peroxisome)
   Genes: ACOX3 or ACOX1

901. RE2913X (No1)
   12.8601 prot_O15254 [extracellular] + pmet_RE2913X [peroxisome] => FADH2 [peroxisome] + trans,cis-hexadeca-2,9-dienoyl-CoA [peroxisome]
   Genes: ACOX3

902. RE2913X (reversible) (arm)
   FADH2 + trans,cis-hexadeca-2,9-dienoyl-CoA => pmet_RE2913X_REV  (peroxisome)
   Genes: ACOX3 or ACOX1

903. RE2913X (reversible) (No1)
   12.8601 prot_O15254 [extracellular] + pmet_RE2913X_REV [peroxisome] => FAD [peroxisome] + palmitoleoyl-CoA [peroxisome]
   Genes: ACOX3

904. RE2913X (reversible) (No2)
   12.8601 prot_Q15067 [extracellular] + pmet_RE2913X_REV [peroxisome] => FAD [peroxisome] + palmitoleoyl-CoA [peroxisome]
   Genes: ACOX1

905. RE2913X (No2)
   12.8601 prot_Q15067 [extracellular] + pmet_RE2913X [peroxisome] => FADH2 [peroxisome] + trans,cis-hexadeca-2,9-dienoyl-CoA [peroxisome]
   Genes: ACOX1

906. RE2914X (arm)
   (7Z)-tetradecenoyl-CoA + FAD => pmet_RE2914X  (peroxisome)
   Genes: ACOX3 or ACOX1

907. RE2914X (No1)
   12.8601 prot_O15254 [extracellular] + pmet_RE2914X [peroxisome] => FADH2 [peroxisome] + trans,cis-myristo-2,7-dienoyl-CoA [peroxisome]
   Genes: ACOX3

908. RE2914X (reversible) (arm)
   FADH2 + trans,cis-myristo-2,7-dienoyl-CoA => pmet_RE2914X_REV  (peroxisome)
   Genes: ACOX3 or ACOX1

909. RE2914X (reversible) (No1)
   12.8601 prot_O15254 [extracellular] + pmet_RE2914X_REV [peroxisome] => (7Z)-tetradecenoyl-CoA [peroxisome] + FAD [peroxisome]
   Genes: ACOX3

910. RE2914X (reversible) (No2)
   12.8601 prot_Q15067 [extracellular] + pmet_RE2914X_REV [peroxisome] => (7Z)-tetradecenoyl-CoA [peroxisome] + FAD [peroxisome]
   Genes: ACOX1

911. RE2914X (No2)
   12.8601 prot_Q15067 [extracellular] + pmet_RE2914X [peroxisome] => FADH2 [peroxisome] + trans,cis-myristo-2,7-dienoyl-CoA [peroxisome]
   Genes: ACOX1

912. Phytanoyl Coenzyme A Dioxygenase (No1)
   AKG [peroxisome] + O2 [peroxisome] + 3(S)-Phytanoyl Coenzyme A [peroxisome] + 9.8666 prot_O14832 [extracellular] => CO2 [peroxisome] + succinate [peroxisome] + 3(S)-2-Hydroxyphytanoyl Coenzyme A [peroxisome]
   Genes: PHYH

913. Phytanate- Coenzyme A Ligase (No1)
   ATP [peroxisome] + CoA [peroxisome] + phytanic acid [peroxisome] + 0.0095785 prot_O14975 [extracellular] => AMP [peroxisome] + PPi [peroxisome] + 3(S)-Phytanoyl Coenzyme A [peroxisome]
   Genes: SLC27A2

914. Phytanate- Coenzyme A Ligase (reversible) (No1)
   AMP [peroxisome] + PPi [peroxisome] + 3(S)-Phytanoyl Coenzyme A [peroxisome] + 0.00023148 prot_O14975 [extracellular] => ATP [peroxisome] + CoA [peroxisome] + phytanic acid [peroxisome]
   Genes: SLC27A2

915. RE3147R (No1)
   (4Z,7Z,10Z,13Z,16Z,19Z)-docosahexaenoyl-CoA [endoplasmic reticulum] + 3 H+ [endoplasmic reticulum] + NADPH [endoplasmic reticulum] + 3.8052e-06 prot_Q9BW60 [extracellular] => (7Z,10Z,13Z,16Z)-docosatetraenoyl-CoA [endoplasmic reticulum] + NADP+ [endoplasmic reticulum]
   Genes: ELOVL1

916. RE3147R (reversible) (No1)
   (7Z,10Z,13Z,16Z)-docosatetraenoyl-CoA [endoplasmic reticulum] + NADP+ [endoplasmic reticulum] + 1.4172e-07 prot_Q9BW60 [extracellular] => (4Z,7Z,10Z,13Z,16Z,19Z)-docosahexaenoyl-CoA [endoplasmic reticulum] + 3 H+ [endoplasmic reticulum] + NADPH [endoplasmic reticulum]
   Genes: ELOVL1

Subsystem: Fatty acid oxidation